One subsystem of SRR9220428.asm1 (Gibbons-Lab/2021_microbiome_course_data), a genome-scale metabolic model of an organism or community that the file does not name: 4 reactions and 13 genes.
The model file names no subsystems; reactions are grouped by the subsystem or pathway that their identifiers have in BiGG, VMH, KEGG or MetaCyc, so a group may be only a fragment of its pathway.

reaction | equation | compartment | EC | gene rule | PMID
Alcohol dehydrogenase  glycerol  NADP | D-Glyceraldehyde + H+ + Nicotinamide adenine dinucleotide phosphate - reduced <-> Glycerol + Nicotinamide adenine dinucleotide phosphate | cytosol | 1.1.1.2, 1.1.1.21, 1.1.1.372, 1.1.1.72 | k141_121_76 or k141_13_4 or k141_152_32 or k141_162_44 or k141_171_35 or k141_178_129 | -
Glycerol dehydratase | Glycerol -> 3-Hydroxypropanal + H2O | cytosol | 4.2.1.30 | k141_48_90 and k141_48_91 and k141_48_92 | -
Dihydroxyacetone kinase | ATP + Dihydroxyacetone -> ADP + Dihydroxyacetone phosphate + H+ | cytosol | 2.7.1.29 | k141_135_22 or k141_151_118 | -
D-Glyceraldehyde dehydrogenase | D-Glyceraldehyde + H2O + Nicotinamide adenine dinucleotide -> (R)-Glycerate + 2 H+ + Nicotinamide adenine dinucleotide - reduced | cytosol | 1.2.1.3 | k141_101_18 or k141_13_5 | -

Subsystem: Glycerolipid metabolism